Purine catabolism in Yersinia enterocolitica subsp palearctica YE P1
Subsystem of AGORA2 Yersinia enterocolitica subsp palearctica YE P1, a genome-scale metabolic model of Yersinia enterocolitica subsp palearctica YE P1, version 2.01. It holds 15 reactions and 18 genes.

1. 5aizc decarboxylase, EC 4.1.1.21
   5-amino-1-(5-phospho-D-ribosyl)imidazole-4-carboxylate + H+ => 5-amino-1-(5-phospho-D-ribosyl)imidazole + CO2  (cytosol)
   Genes: (YEP1_RS11530 and YEP1_RS11525) or YEP1_RS11525 or YEP1_RS11530
   MetaNetX MNXR81638

2. 5-Hydroxyisourate amidohydrolase
   5-Hydroxyisourate + H2O <=> 5-Hydroxy-2-oxo-4-ureido-2,5-dihydro-1H-imidazole-5-carboxylate + H+  (cytosol)
   Genes: WP_005162540.1 or YEP1_RS18060 or WP_005157921.1

3. Adenosine Deaminase, EC 3.5.4.4
   Adenosine + H2O + H+ => Inosine + Ammonium  (cytosol)
   Genes: WP_005164774.1 or YEP1_RS15865
   Rhea 24411; KEGG R01560; MetaNetX MNXR95432

4. Purine-Nucleoside Phosphorylase (Inosine), EC 2.4.2.1, 2.4.2.15
   Inosine + phosphate <=> Hypoxanthine + alpha-D-Ribose 1-phosphate  (cytosol)
   Genes: (YEP1_RS16270 or YEP1_RS02975) or WP_005159070.1
   Rhea 27649; KEGG R01863; MetaNetX MNXR103347

5. Purine-Nucleoside Phosphorylase (Deoxyinosine), EC 2.4.2.1, 2.4.2.4
   Deoxyinosine + phosphate <=> 2-Deoxy-D-ribose 1-phosphate + Hypoxanthine  (cytosol)
   Genes: (YEP1_RS16270 or YEP1_RS02975) or WP_005159070.1
   Rhea 27753; KEGG R02748; MetaNetX MNXR103348

6. Purine-Nucleoside Phosphorylase (Deoxyadenosine), EC 2.4.2.1
   2-deoxyadenosine + phosphate <=> 2-Deoxy-D-ribose 1-phosphate + Adenine  (cytosol)
   Genes: (YEP1_RS16270 or YEP1_RS02975) or WP_005159070.1
   Rhea 27745; KEGG R02557; MetaNetX MNXR103344

7. Purine-Nucleoside Phosphorylase (Deoxyguanosine), EC 2.4.2.1, 2.4.2.4
   Deoxyguanosine + phosphate <=> 2-Deoxy-D-ribose 1-phosphate + Guanine  (cytosol)
   Genes: (YEP1_RS02975 or YEP1_RS16270) or WP_005159070.1
   Rhea 27741; KEGG R01969; MetaNetX MNXR103346

8. Guanine Deaminase, EC 3.5.4.3
   Guanine + H2O + H+ => Ammonium + Xanthine  (cytosol)
   Genes: WP_005164774.1 or YEP1_RS15865
   Rhea 14668; KEGG R01676; MetaNetX MNXR100464

9. xanthine phosphoribosyltransferase, EC 2.4.2.22, 2.4.2.8
   5-Phospho-alpha-D-ribose 1-diphosphate + Xanthine => Diphosphate + Xanthosine 5-phosphate  (cytosol)
   Genes: YEP1_RS02335 or YEP1_RS10810 or WP_005160515.1
   KEGG R02142; MetaNetX MNXR105243

10. Purine-Nucleoside Phosphorylase (Guanosine), EC 2.4.2.1, 2.4.2.15
   Guanosine + phosphate <=> Guanine + alpha-D-Ribose 1-phosphate  (cytosol)
   Genes: (YEP1_RS02975 or YEP1_RS16270) or WP_005159070.1
   Rhea 13236; KEGG R02147; MetaNetX MNXR103345

11. Purine nucleoside:orthophosphate ribosyltransferase
   Nebularine + phosphate <=> Purine + alpha-D-Ribose 1-phosphate  (cytosol)
   Genes: WP_005159070.1

12. adenosine hydrolase, EC 3.2.2.8
   Adenosine + H2O => Adenine + D-ribose  (cytosol)
   Genes: YEP1_RS09605
   MetaNetX MNXR68287

13. 5-Nucleotidase (IMP), EC 3.1.3.5, 3.1.3.99
   H2O + IMP => Inosine + phosphate  (cytosol)
   Genes: YEP1_RS11460 or YEP1_RS12100
   Rhea 27721; KEGG R01126; MetaNetX MNXR102030

14. 5-Ureido-4-imidazole carboxylate hydrolase
   5-Ureido-4-imidazole carboxylate + H2O + 2 H+ <=> 4-Amino-5-imidazolecarboxylic acid + CO2 + Ammonium  (cytosol)
   Genes: WP_005157121.1 or YEP1_RS09840

15. Ureidoglycine aminohydrolase, EC 3.5.3.26
   H2O + Ureidoglycine <=> Ammonium + (-)-Ureidoglycolate  (cytosol)
   Genes: WP_005157121.1 or YEP1_RS09840
   MetaNetX MNXR84385